A KEGG organism pathway
Organism: Pseudonocardia sp. DSM 110487 (Prokaryotes > Bacteria > Actinomycetota > Pseudonocardia)
Genes are placed on KEGG's reference pathway by orthology. The organism may not use every step.
Only part of this genome's gene assignments is listed here. (part 7 of 10)

Further reactions
  (S)-3-Hydroxybutanoyl-CoA <=> (R)-3-Hydroxybutanoyl-CoA (R03276, EC 5.1.2.3). Catalysed by 3-hydroxyacyl-CoA dehydrogenase / enoyl-CoA hydratase / 3-hydroxybutyryl-CoA epimerase: K1T35_03595.
  (R)-3-Hydroxybutanoyl-CoA <=> Poly-beta-hydroxybutyrate. n (R)-3-Hydroxybutanoyl-CoA <=> Poly-beta-hydroxybutyrate + n CoA (R04254, EC 2.3.1.304). Catalysed by poly[(R)-3-hydroxyalkanoate] polymerase subunit PhaC: K1T35_14065, K1T35_14905, K1T35_17880.
  Butanoyl-CoA <=> Crotonoyl-CoA. Butanoyl-CoA + NADP+ <=> Crotonoyl-CoA + NADPH + H+ (R09738, EC 1.3.1.86). Catalysed by crotonyl-CoA reductase: ccrA (K1T35_40630).
  3-Oxopropanoate <=> beta-Alanine. beta-Alanine + 2-Oxoglutarate <=> 3-Oxopropanoate + L-Glutamate (R00908, EC 2.6.1.19). Catalysed by 4-aminobutyrate aminotransferase: K1T35_05595, K1T35_41520.
  Propanoyl-CoA <=> Propanoyl phosphate. Propanoyl-CoA + Orthophosphate <=> Propanoyl phosphate + CoA (R00921, EC 2.3.1.8). Catalysed by phosphate acetyltransferase: pta.
  Methylmalonate <=> (R)-Methylmalonyl-CoA. Methylmalonate + CoA + ATP <=> (R)-Methylmalonyl-CoA + AMP + Diphosphate (R03383, EC 6.2.1.-). Catalysed by malonyl-CoA/methylmalonyl-CoA synthetase: K1T35_38855.
  Propanoyl-CoA <=> 2-Methylacetoacetyl-CoA. Propanoyl-CoA + Acetyl-CoA <=> CoA + 2-Methylacetoacetyl-CoA (R00927, EC 2.3.1.16). Catalysed by acetyl-CoA acyltransferase: K1T35_06320, K1T35_19720, K1T35_36065, K1T35_37165.
  Propanoyl-CoA <=> Enzyme N6-(S-propyldihydrolipoyl)lysine. Propanoyl-CoA + Enzyme N6-(dihydrolipoyl)lysine <=> CoA + Enzyme N6-(S-propyldihydrolipoyl)lysine (R10998, EC 2.3.1.168). Catalysed by 2-oxoisovalerate dehydrogenase E2 component (dihydrolipoyl transacylase): K1T35_09595, K1T35_46840.
  2-Chloro-3-oxoadipate <=> 2,5-Dichloro-4-oxohex-2-enedioate. 2,5-Dichloro-4-oxohex-2-enedioate + 2 NADH + 2 H+ <=> 2-Chloro-3-oxoadipate + Hydrochloric acid + 2 NAD+ (R06848, EC 1.3.1.32). Catalysed by maleylacetate reductase: K1T35_20165.
  2,5-Dichloro-4-oxohex-2-enedioate <=> 2,5-Dichloro-carboxymethylenebut-2-en-4-olide. 2,5-Dichloro-carboxymethylenebut-2-en-4-olide + H2O <=> 2,5-Dichloro-4-oxohex-2-enedioate (R06835, EC 3.1.1.45). Catalysed by carboxymethylenebutenolidase: K1T35_00940, K1T35_01195, K1T35_14070, K1T35_28050, K1T35_33010, K1T35_33570, K1T35_41400.
  Fumarate <=> L-Aspartate. L-Aspartate <=> Fumarate + Ammonia (R00490, EC 4.3.1.1). Catalysed by aspartate ammonia-lyase: K1T35_35020.
  L-Glutamate <=> L-Glutamine. L-Glutamine + H2O <=> L-Glutamate + Ammonia (R00256, EC 3.5.1.2, 6.3.5.5). Catalysed by carbamoyl-phosphate synthase large subunit: carB; carbamoyl-phosphate synthase small subunit: carA; phosphoribosylformylglycinamidine synthase subunit PurQ / glutaminase: purQ.
  L-Glutamate <=> D-Glutamate (R00260, EC 5.1.1.3). Catalysed by glutamate racemase: murI (K1T35_07825).
  2-Oxoglutarate <=> L-Glutamate. 2 L-Glutamate + NADP+ <=> L-Glutamine + 2-Oxoglutarate + NADPH + H+ (R00114, EC 1.4.1.13). Catalysed by glutamate synthase (NADPH) large chain: gltB; glutamate synthase (NADPH) small chain: K1T35_10080.
  L-Glutamate <=> (S)-1-Pyrroline-5-carboxylate. (S)-1-Pyrroline-5-carboxylate + NAD+ + 2 H2O <=> L-Glutamate + NADH + H+ (R00707, EC 1.2.1.88). Catalysed by 1-pyrroline-5-carboxylate dehydrogenase: pruA.
  2-Oxoglutarate <=> L-Glutamate. L-Glutamate + NAD+ + H2O <=> 2-Oxoglutarate + Ammonia + NADH + H+ (R00243, EC 1.4.1.2). Catalysed by glutamate dehydrogenase: K1T35_08630, K1T35_29615.
  Glyoxylate <=> 2-Hydroxy-3-oxopropanoate. 2 Glyoxylate <=> 2-Hydroxy-3-oxopropanoate + CO2 (R00013, EC 4.1.1.47). Catalysed by tartronate-semialdehyde synthase: gcl (K1T35_02100), gcl (K1T35_26460).
  2-Hydroxy-3-oxopropanoate <=> 2-Dehydro-3-deoxy-D-glucarate. 2-Hydroxy-3-oxopropanoate + Pyruvate <=> 2-Dehydro-3-deoxy-D-glucarate (R03277, EC 4.1.2.20). Catalysed by 2-dehydro-3-deoxyglucarate aldolase: K1T35_15190.
  (4R)-4-Hydroxy-2-oxoglutarate <=> L-erythro-4-Hydroxyglutamate. L-erythro-4-Hydroxyglutamate + 2-Oxoglutarate <=> (4R)-4-Hydroxy-2-oxoglutarate + L-Glutamate (R05052, EC 2.6.1.1). Catalysed by aspartate aminotransferase: K1T35_35125, K1T35_43535.
  L-erythro-4-Hydroxyglutamate <=> L-1-Pyrroline-3-hydroxy-5-carboxylate. L-1-Pyrroline-3-hydroxy-5-carboxylate + NAD+ + 2 H2O <=> L-erythro-4-Hydroxyglutamate + NADH + H+ (R04444, EC 1.2.1.88). Catalysed by 1-pyrroline-5-carboxylate dehydrogenase: pruA.
  L-erythro-4-Hydroxyglutamate <=> L-1-Pyrroline-3-hydroxy-5-carboxylate. L-1-Pyrroline-3-hydroxy-5-carboxylate + NADP+ + 2 H2O <=> L-erythro-4-Hydroxyglutamate + NADPH + H+ (R04445, EC 1.2.1.88). Catalysed by 1-pyrroline-5-carboxylate dehydrogenase: pruA.
  L-erythro-4-Hydroxyglutamate <=> L-4-Hydroxyglutamate semialdehyde. L-erythro-4-Hydroxyglutamate + NADH + H+ <=> L-4-Hydroxyglutamate semialdehyde + NAD+ + H2O (R05051, EC 1.2.1.88). Catalysed by 1-pyrroline-5-carboxylate dehydrogenase: pruA.
  Glyoxylate <=> Glycolate. Glycolate + Acceptor <=> Glyoxylate + Reduced acceptor (R00476, EC 1.1.99.14). Catalysed by glycolate dehydrogenase FAD-linked subunit: K1T35_08995, K1T35_13065, K1T35_38860; glycolate dehydrogenase FAD-binding subunit: K1T35_08990; glycolate dehydrogenase iron-sulfur subunit: K1T35_08985.
  L-Serine + Glyoxylate <=> Glycine + Hydroxypyruvate. L-Serine + Pyruvate <=> Hydroxypyruvate + L-Alanine (R00585, EC 2.6.1.51). Catalysed by alanine-glyoxylate transaminase / serine-glyoxylate transaminase / serine-pyruvate transaminase: K1T35_03760.
  Hydroxypyruvate <=> 2-Hydroxy-3-oxopropanoate (R01394, EC 5.3.1.22). Catalysed by hydroxypyruvate isomerase: K1T35_02110, K1T35_26470, K1T35_34420.
  Glycine <=> L-Threonine. L-Threonine <=> Glycine + Acetaldehyde (R00751, EC 4.1.2.48). Catalysed by threonine aldolase: K1T35_02235.
  Ammonia <=> Carbamoyl phosphate. ATP + Ammonia + HCO3- <=> ADP + Carbamoyl phosphate + H2O (R00150, EC 2.7.2.2). Catalysed by carbamate kinase: K1T35_37620.
  alpha-Aminopropiononitrile <=> Alanine. alpha-Aminopropiononitrile + 2 H2O <=> Alanine + Ammonia (R03542, EC 3.5.5.1). Catalysed by nitrilase: K1T35_06035.
  gamma-Amino-gamma-cyanobutanoate <=> Glutamate. gamma-Amino-gamma-cyanobutanoate + 2 H2O <=> Glutamate + Ammonia (R01887, EC 3.5.5.1). Catalysed by nitrilase: K1T35_06035.
  Pyruvate <=> (S)-Lactate. (S)-Lactate + 2 Ferricytochrome c <=> Pyruvate + 2 Ferrocytochrome c + 2 H+ (R00196, EC 1.1.2.3). Catalysed by L-lactate dehydrogenase (cytochrome): K1T35_41745.
  (S)-Lactate <=> Acetate. (S)-Lactate + Oxygen <=> Acetate + CO2 + H2O (R00319, EC 1.13.12.4). Catalysed by lactate 2-monooxygenase: K1T35_24480.
  Acetate <=> Acetyl-CoA. ATP + Acetate + CoA <=> ADP + Acetyl-CoA + Orthophosphate (R00229, EC 6.2.1.13). Catalysed by acetate---CoA ligase (ADP-forming): K1T35_29710.
  Acetate <=> Acetyl adenylate. ATP + Acetate <=> Diphosphate + Acetyl adenylate (R00316, EC 6.2.1.1). Catalysed by acetyl-CoA synthetase: acs, K1T35_31075.
  Acetyl adenylate <=> Acetyl-CoA. Acetyl adenylate + CoA <=> AMP + Acetyl-CoA (R00236, EC 6.2.1.1). Catalysed by acetyl-CoA synthetase: acs, K1T35_31075.
  Acetaldehyde <=> Acetate. Acetaldehyde + NAD+ + H2O <=> Acetate + NADH + H+ (R00710, EC 1.2.1.3). Catalysed by aldehyde dehydrogenase (NAD+): K1T35_06420, K1T35_18665, K1T35_21495, K1T35_28455, K1T35_28860, K1T35_34905, K1T35_35380, K1T35_42310.
  (S)-Lactate <=> Lactoyl-CoA. Lactoyl-CoA + Propanoate <=> (S)-Lactate + Propanoyl-CoA (R01449, EC 2.8.3.1). Catalysed by propionate CoA-transferase: K1T35_23155.
  (S)-Lactate <=> (R)-Lactate (R01450, EC 5.1.2.1). Catalysed by lactate racemase: larA (K1T35_26090).
  Acetyl phosphate <=> Acetate. Acetyl phosphate + H2O <=> Acetate + Orthophosphate (R00317, EC 3.6.1.7). Catalysed by acylphosphatase: K1T35_32775.
  Pyruvate <=> L-Cysteine. L-Cysteine + H2O <=> Hydrogen sulfide + Pyruvate + Ammonia (R00782, EC 4.4.1.1, 4.4.1.13, 4.4.1.28). Catalysed by cystathionine gamma-lyase: K1T35_39920; cysteine-S-conjugate beta-lyase: K1T35_02935; L-cysteine desulfidase: K1T35_08100.
  L-Cystine <=> Thiocysteine. L-Cystine + H2O <=> Pyruvate + Ammonia + Thiocysteine (R02408, EC 4.4.1.1, 4.4.1.13). Catalysed by cystathionine gamma-lyase: K1T35_39920; cysteine-S-conjugate beta-lyase: K1T35_02935.
  L-Cysteate <=> 3-Sulfopyruvate. L-Cysteate + 2-Oxoglutarate <=> 3-Sulfopyruvate + L-Glutamate (R02433, EC 2.6.1.1). Catalysed by aspartate aminotransferase: K1T35_35125, K1T35_43535.
  D-Alanine <=> D-Alanyl-D-alanine. ATP + 2 D-Alanine <=> ADP + Orthophosphate + D-Alanyl-D-alanine (R01150, EC 6.3.2.4). Catalysed by D-alanine-D-alanine ligase: K1T35_08865, K1T35_32505, K1T35_47335.
  Pyruvate <=> Mercaptopyruvate. Mercaptopyruvate + Thioredoxin <=> Hydrogen sulfide + Pyruvate + Thioredoxin disulfide (R03105, EC 2.8.1.2). Catalysed by thiosulfate/3-mercaptopyruvate sulfurtransferase: K1T35_02560, K1T35_33770, K1T35_42175.
  L-Cysteine <=> D-Cysteine (R00903, EC 5.1.1.10). Catalysed by amino-acid racemase: K1T35_23100.
  Pyruvate <=> Acetate. Pyruvate + Ubiquinone + H2O <=> Acetate + Ubiquinol + CO2 (R03145, EC 1.2.5.1). Catalysed by pyruvate dehydrogenase (quinone): K1T35_15350.
  3-Sulfinylpyruvate <=> 3-Sulfino-L-alanine. 3-Sulfino-L-alanine + 2-Oxoglutarate <=> 3-Sulfinylpyruvate + L-Glutamate (R02619, EC 2.6.1.1). Catalysed by aspartate aminotransferase: K1T35_35125, K1T35_43535.
  L-Cysteine + [Enzyme]-cysteine <=> [Enzyme]-S-sulfanylcysteine. [Enzyme]-cysteine + L-Cysteine <=> [Enzyme]-S-sulfanylcysteine + L-Alanine (R07460, EC 2.8.1.7). Catalysed by cysteine desulfurase: K1T35_38585, K1T35_40285.
  Mercaptopyruvate <=> L-Cysteine. L-Cysteine + 2-Oxoglutarate <=> Mercaptopyruvate + Glutamate (R00896, EC 2.6.1.1). Catalysed by aspartate aminotransferase: K1T35_35125, K1T35_43535.
  Phosphoenolpyruvate <=> Pyruvate. Nucleoside triphosphate + Pyruvate <=> NDP + Phosphoenolpyruvate (R02320, EC 2.7.1.40). Catalysed by pyruvate kinase: pyk.
  Phosphoenolpyruvate <=> Enolpyruvoyl-2-diphospho-5'-guanosine. Phosphoenolpyruvate + GTP <=> Enolpyruvoyl-2-diphospho-5'-guanosine + Diphosphate (R12646, EC 2.7.7.105). Catalysed by 2-phospho-L-lactate/phosphoenolpyruvate guanylyltransferase: cofC.
  Enolpyruvoyl-2-diphospho-5'-guanosine <=> Dehydro coenzyme F420-0. Enolpyruvoyl-2-diphospho-5'-guanosine + 7,8-Didemethyl-8-hydroxy-5-deazariboflavin <=> GMP + Dehydro coenzyme F420-0 (R12648, EC 2.7.8.28). Catalysed by LPPG:FO 2-phospho-L-lactate transferase: cofD.
  Dehydro coenzyme F420-0 <=> Coenzyme F420-0. Coenzyme F420-0 + FMN <=> Dehydro coenzyme F420-0 + Reduced FMN (R12720, EC 1.3.8.17). Catalysed by dehydro coenzyme F420 reductase / coenzyme F420-0:L-glutamate ligase / coenzyme F420-1:gamma-L-glutamate ligase: K1T35_41960.
  Oxaloacetate <=> L-Aspartate. L-Aspartate + H2O + Oxygen <=> Oxaloacetate + Ammonia + Hydrogen peroxide (R00357, EC 1.4.3.16). Catalysed by L-aspartate oxidase: K1T35_30055.
  Oxaloacetate <=> Pyruvate. Oxaloacetate + 2 Sodium cation <=> Pyruvate + CO2 + 2 Sodium cation (R12212, EC 7.2.4.2). Catalysed by oxaloacetate decarboxylase (Na+ extruding) subunit alpha: K1T35_18435.
  2-Oxoglutarate <=> Succinyl-CoA. 2-Oxoglutarate + CoA + NAD+ <=> Succinyl-CoA + CO2 + NADH + H+ (R08549, EC 1.2.1.105). Catalysed by dihydrolipoyl dehydrogenase: lpdA; multifunctional 2-oxoglutarate metabolism enzyme: K1T35_41415.
  D-Glutamate <=> D-Glutamine. D-Glutamine + H2O <=> D-Glutamate + Ammonia (R01579, EC 3.5.1.2). Catalysed by phosphoribosylformylglycinamidine synthase subunit PurQ / glutaminase: purQ.
  L-Glutamine <=> D-Glutamine (R00579, EC 5.1.1.10). Catalysed by amino-acid racemase: K1T35_23100.
  (3S)-Citramalyl-CoA <=> (S)-2-Methylmalate. Succinyl-CoA + (S)-2-Methylmalate <=> Succinate + (3S)-Citramalyl-CoA (R03154, EC 2.8.3.22). Catalysed by itaconate CoA-transferase: K1T35_17465, K1T35_20260.
  5'-Methylthioadenosine <=> 5'-S-Methyl-5'-thioinosine. 5'-Methylthioadenosine + H2O <=> 5'-S-Methyl-5'-thioinosine + Ammonia (R09660, EC 3.5.4.31). Catalysed by 5-methylthioadenosine/S-adenosylhomocysteine deaminase: K1T35_33125, K1T35_47075.
  Succinate semialdehyde <=> 2,4-Dihydroxyhept-2-enedioate. Succinate semialdehyde + Pyruvate <=> 2,4-Dihydroxyhept-2-enedioate (R01647, EC 4.1.2.52). Catalysed by 4-hydroxy-2-oxoheptanedioate aldolase: K1T35_13235, K1T35_28910, K1T35_32365.
  2-Hydroxy-2,4-pentadienoate <=> 2-Hydroxy-6-oxonona-2,4-diene-1,9-dioate. 2-Hydroxy-2,4-pentadienoate + Succinate <=> 2-Hydroxy-6-oxonona-2,4-diene-1,9-dioate + H2O (R02603, EC 3.7.1.14). Catalysed by 2-hydroxy-6-oxonona-2,4-dienedioate hydrolase: K1T35_10830.
  2-Methylpropanoyl-CoA <=> 2-Methylprop-2-enoyl-CoA. 2-Methylpropanoyl-CoA + Acceptor <=> 2-Methylprop-2-enoyl-CoA + Reduced acceptor (R02661, EC 1.3.8.5, 1.3.8.7). Catalysed by acyl-CoA dehydrogenase: K1T35_18710, K1T35_20240, K1T35_20405, K1T35_23775, K1T35_44650; short-chain 2-methylacyl-CoA dehydrogenase: K1T35_45780.
  2-Methylprop-2-enoyl-CoA <=> (S)-3-Hydroxyisobutyryl-CoA. 2-Methylprop-2-enoyl-CoA + H2O <=> (S)-3-Hydroxyisobutyryl-CoA (R04224, EC 4.2.1.17). Catalysed by enoyl-CoA hydratase: K1T35_40390, K1T35_43910; 3-hydroxyacyl-CoA dehydrogenase / enoyl-CoA hydratase / 3-hydroxybutyryl-CoA epimerase: K1T35_03595.
  (S)-3-Hydroxyisobutyrate <=> (S)-Methylmalonate semialdehyde. (S)-3-Hydroxyisobutyrate + NAD+ <=> (S)-Methylmalonate semialdehyde + NADH + H+ (R05066, EC 1.1.1.31). Catalysed by 3-hydroxyisobutyrate dehydrogenase: K1T35_12140, K1T35_14635, K1T35_36920.
  (S)-Methylmalonate semialdehyde <=> Propanoyl-CoA. (S)-Methylmalonate semialdehyde + CoA + NAD+ <=> Propanoyl-CoA + CO2 + NADH + H+ (R00935, EC 1.2.1.27). Catalysed by malonate-semialdehyde dehydrogenase (acetylating) / methylmalonate-semialdehyde dehydrogenase: K1T35_02490, K1T35_27600.
  (S)-Methylmalonate semialdehyde <=> Methylmalonate. (S)-Methylmalonate semialdehyde + NAD+ + H2O <=> Methylmalonate + NADH + H+ (R03869, EC 1.2.1.3). Catalysed by aldehyde dehydrogenase (NAD+): K1T35_06420, K1T35_18665, K1T35_21495, K1T35_28455, K1T35_28860, K1T35_34905, K1T35_35380, K1T35_42310.
  2-Methylpropanoyl-CoA <=> [Dihydrolipoyllysine-residue (2-methylpropanoyl)transferase] S-(2-methylpropanoyl)dihydrolipoyllysine. 2-Methylpropanoyl-CoA + Enzyme N6-(dihydrolipoyl)lysine <=> CoA + [Dihydrolipoyllysine-residue (2-methylpropanoyl)transferase] S-(2-methylpropanoyl)dihydrolipoyllysine (R02662, EC 2.3.1.168). Catalysed by 2-oxoisovalerate dehydrogenase E2 component (dihydrolipoyl transacylase): K1T35_09595, K1T35_46840.
  D-Phenylalanine <=> Phenylpyruvate. D-Phenylalanine + H2O + Quinone <=> Phenylpyruvate + Ammonia + Hydroquinone (R01374, EC 1.4.5.1). Catalysed by D-amino-acid dehydrogenase: K1T35_03185.
  Phenylpyruvate <=> 2-Hydroxyphenylacetate. Phenylpyruvate + Oxygen <=> 2-Hydroxyphenylacetate + CO2 (R01372, EC 1.13.11.27). Catalysed by 4-hydroxyphenylpyruvate dioxygenase: hppD.
  2-Phenylacetamide <=> Phenylacetic acid. 2-Phenylacetamide + H2O <=> Phenylacetic acid + Ammonia (R02540, EC 3.5.1.4). Catalysed by amidase: K1T35_08125, K1T35_18910, K1T35_23265, K1T35_24090, K1T35_24230, K1T35_29955.
  Benzene-1,2,4-triol <=> 2-Maleylacetate. Benzene-1,2,4-triol + Oxygen <=> 2-Maleylacetate (R03891, EC 1.13.11.37). Catalysed by hydroxyquinol 1,2-dioxygenase: K1T35_20170.
  Benzene-1,2,4-triol <=> 3-Hydroxy-cis,cis-muconate. Benzene-1,2,4-triol + Oxygen <=> 3-Hydroxy-cis,cis-muconate (R04061, EC 1.13.11.37). Catalysed by hydroxyquinol 1,2-dioxygenase: K1T35_20170.
  2,5-Dihydroxybenzoate <=> Maleylpyruvate. 2,5-Dihydroxybenzoate + Oxygen <=> Maleylpyruvate (R02656, EC 1.13.11.4). Catalysed by gentisate 1,2-dioxygenase: K1T35_09470, K1T35_20775.
  Maleylpyruvate <=> 3-Fumarylpyruvate (R03868, EC 5.2.1.4). Catalysed by maleylpyruvate isomerase: K1T35_01525, K1T35_33735.
  3-Fumarylpyruvate <=> Fumarate + Pyruvate. 3-Fumarylpyruvate + H2O <=> Fumarate + Pyruvate (R01085, EC 3.7.1.5). Catalysed by acylpyruvate hydrolase: K1T35_20780, K1T35_33740.
  L-Phenylalanine <=> 2-Phenylacetamide. L-Phenylalanine + Oxygen <=> 2-Phenylacetamide + CO2 (R00698, EC 1.11.1.21). Catalysed by catalase-peroxidase: katG (K1T35_06145), katG (K1T35_19940), katG (K1T35_29265).
  4-Hydroxyphenylacetate <=> 3,4-Dihydroxyphenylacetate. 4-Hydroxyphenylacetate + Oxygen + NADH + H+ <=> 3,4-Dihydroxyphenylacetate + NAD+ + H2O (R02698, EC 1.14.14.9). Catalysed by flavin reductase (NADH): K1T35_34920.
  Mandelonitrile <=> Prunasin. Prunasin + H2O <=> Mandelonitrile + D-Glucose (R02558, EC 3.2.1.21). Catalysed by beta-glucosidase: K1T35_28635; beta-glucosidase: K1T35_19030, K1T35_26340.
  Prunasin <=> Amygdalin. Prunasin + D-Glucose <=> Amygdalin + H2O (R02985, EC 3.2.1.21). Catalysed by beta-glucosidase: K1T35_28635; beta-glucosidase: K1T35_19030, K1T35_26340.
  Isoquercitrin <=> Rutin. Rutin + H2O <=> Isoquercitrin + beta-L-Rhamnose (R13063, EC 3.2.1.40). Catalysed by alpha-L-rhamnosidase: K1T35_07170, K1T35_11850, K1T35_25775.
  Quercetin <=> Isoquercitrin. Isoquercitrin + H2O <=> Quercetin + beta-D-Glucose (R13065, EC 3.2.1.21). Catalysed by beta-glucosidase: K1T35_28635; beta-glucosidase: K1T35_19030, K1T35_26340.
  Ferulate <=> Feruloyl-CoA. Ferulate + CoA + ATP <=> Feruloyl-CoA + Products of ATP breakdown (R05744, EC 6.2.1.34). Catalysed by trans-feruloyl-CoA synthase: K1T35_21660.
  4-Coumaryl alcohol <=> p-Hydroxyphenyl lignin (R04007, EC 1.11.1.21). Catalysed by catalase-peroxidase: katG.
  Coniferyl alcohol <=> Guaiacyl lignin (R02596, EC 1.11.1.21). Catalysed by catalase-peroxidase: katG.
  Sinapyl alcohol <=> Syringyl lignin (R03919, EC 1.11.1.21). Catalysed by catalase-peroxidase: katG.
  Itaconate <=> Itaconyl-CoA. ATP + Itaconate + CoA <=> ADP + Orthophosphate + Itaconyl-CoA (R02404, EC 6.2.1.5). Catalysed by succinyl-CoA synthetase alpha subunit: sucD; succinyl-CoA synthetase beta subunit: sucC.
  Itaconate <=> Itaconyl-CoA. Succinyl-CoA + Itaconate <=> Succinate + Itaconyl-CoA (R02407, EC 2.8.3.-). Catalysed by itaconate CoA-transferase: K1T35_17465, K1T35_20260.
  D-Fructose 6-phosphate <=> D-Fructose 1,6-bisphosphate. Diphosphate + D-Fructose 6-phosphate <=> Orthophosphate + D-Fructose 1,6-bisphosphate (R00764, EC 2.7.1.90). Catalysed by ATP-dependent phosphofructokinase / diphosphate-dependent phosphofructokinase: K1T35_41320.
  D-Ribulose 5-phosphate <=> D-Ribulose. ATP + D-Ribulose <=> ADP + D-Ribulose 5-phosphate (R01526, EC 2.7.1.16, 2.7.1.47). Catalysed by L-ribulokinase: araB (K1T35_26115); D-ribulokinase: K1T35_33305.
  GTP <=> Guanosine 3'-diphosphate 5'-triphosphate. ATP + GTP <=> AMP + Guanosine 3'-diphosphate 5'-triphosphate (R00429, EC 2.7.6.5). Catalysed by GTP diphosphokinase / guanosine-3',5'-bis(diphosphate) 3'-diphosphatase: K1T35_22285.
  Guanosine 3'-diphosphate 5'-triphosphate <=> Guanosine 3',5'-bis(diphosphate). Guanosine 3'-diphosphate 5'-triphosphate + H2O <=> Guanosine 3',5'-bis(diphosphate) + Orthophosphate (R03409, EC 3.6.1.11, 3.6.1.40). Catalysed by exopolyphosphatase / guanosine-5'-triphosphate,3'-diphosphate pyrophosphatase: K1T35_04740, K1T35_44430.
  Guanosine 3',5'-bis(diphosphate) <=> GDP. Guanosine 3',5'-bis(diphosphate) + H2O <=> GDP + Diphosphate (R00336, EC 3.1.7.2). Catalysed by GTP diphosphokinase / guanosine-3',5'-bis(diphosphate) 3'-diphosphatase: K1T35_22285.
  GDP <=> GTP. GTP + Pyruvate <=> GDP + Phosphoenolpyruvate (R00430, EC 2.7.1.40). Catalysed by pyruvate kinase: pyk.
  GTP <=> 3',5'-Cyclic GMP. GTP <=> 3',5'-Cyclic GMP + Diphosphate (R00434, EC 4.6.1.1). Catalysed by adenylate cyclase: K1T35_23225.
  Guanine <=> GMP. GMP + Diphosphate <=> Guanine + 5-Phospho-alpha-D-ribose 1-diphosphate (R01229, EC 2.4.2.8). Catalysed by hypoxanthine phosphoribosyltransferase: hpt (K1T35_45695).
  Xanthine <=> Xanthosine 5'-phosphate. Xanthosine 5'-phosphate + Diphosphate <=> Xanthine + 5-Phospho-alpha-D-ribose 1-diphosphate (R02142, EC 2.4.2.8). Catalysed by hypoxanthine phosphoribosyltransferase: hpt.
  Xanthosine 5'-phosphate <=> Xanthosine. Xanthosine 5'-phosphate + H2O <=> Xanthosine + Orthophosphate (R02719, EC 3.1.3.5). Catalysed by 5'-nucleotidase: K1T35_19220; 5'-nucleotidase: K1T35_38145; 5'/3'-nucleotidase: K1T35_25050, K1T35_45765.
  Xanthosine <=> Xanthine. Xanthosine + Orthophosphate <=> Xanthine + alpha-D-Ribose 1-phosphate (R02297, EC 2.4.2.1). Catalysed by purine-nucleoside phosphorylase: K1T35_42240.
  dGTP <=> dGMP. dGTP + H2O <=> dGMP + Diphosphate (R01855, EC 3.6.1.-). Catalysed by XTP/dITP diphosphohydrolase: rdgB (K1T35_07855).
  dGTP <=> Deoxyguanosine. dGTP + H2O <=> Deoxyguanosine + Triphosphate (R01856, EC 3.1.5.1). Catalysed by dGTPase: K1T35_12970, dgt (K1T35_23240).
  Deoxyguanosine <=> dGMP. dGMP + H2O <=> Deoxyguanosine + Orthophosphate (R01968, EC 3.1.3.5). Catalysed by 5'-nucleotidase: K1T35_19220; 5'-nucleotidase: K1T35_38145; 5'/3'-nucleotidase: K1T35_25050, K1T35_45765.
  Deoxyguanosine <=> Guanine. Deoxyguanosine + Orthophosphate <=> Guanine + 2-Deoxy-D-ribose 1-phosphate (R01969, EC 2.4.2.1). Catalysed by purine-nucleoside phosphorylase: K1T35_42240.
  Dihydrofolate <=> Folate. Dihydrofolate + NAD+ <=> Folate + NADH + H+ (R02235, EC 1.5.1.3). Catalysed by dihydrofolate reductase: K1T35_33090.
  Folate <=> Tetrahydrofolate. Tetrahydrofolate + 2 NAD+ <=> Folate + 2 NADH + 2 H+ (R00937, EC 1.5.1.3). Catalysed by dihydrofolate reductase: K1T35_33090.
  Tetrahydrofolate <=> 10-Formyltetrahydrofolate. 10-Formyltetrahydrofolate + H2O <=> Formate + Tetrahydrofolate (R00944, EC 3.5.1.10). Catalysed by formyltetrahydrofolate deformylase: purU (K1T35_03295), purU (K1T35_20815), purU (K1T35_34355).
  Folinic acid <=> 5,10-Methenyltetrahydrofolate. ATP + Folinic acid + H+ <=> ADP + Orthophosphate + 5,10-Methenyltetrahydrofolate (R02301, EC 6.3.3.2). Catalysed by 5-formyltetrahydrofolate cyclo-ligase: K1T35_04255, K1T35_26085.
  Tetrahydrofolate <=> 10-Formyltetrahydrofolate. L-Methionyl-tRNA + 10-Formyltetrahydrofolate <=> Tetrahydrofolate + N-Formylmethionyl-tRNA (R03940, EC 2.1.2.9). Catalysed by methionyl-tRNA formyltransferase: K1T35_20830, fmt (K1T35_22755).
  Tetrahydrofolate <=> 5,10-Methenyltetrahydrofolate. 5'-Phosphoribosylglycinamide + 5,10-Methenyltetrahydrofolate + H2O <=> 5'-Phosphoribosyl-N-formylglycinamide + Tetrahydrofolate (R04326, EC 2.1.2.2). Catalysed by phosphoribosylglycinamide formyltransferase 1: purN.
  Folate <=> Tetrahydrofolate. Tetrahydrofolate + 2 NADP+ <=> Folate + 2 NADPH + 2 H+ (R00940, EC 1.5.1.3). Catalysed by dihydrofolate reductase: K1T35_33090.
  Dihydrofolate <=> Folate. Dihydrofolate + NADP+ <=> Folate + NADPH + H+ (R02236, EC 1.5.1.3). Catalysed by dihydrofolate reductase: K1T35_33090.
  L-Methionine <=> Methanethiol. O-Acetyl-L-homoserine + Methanethiol <=> L-Methionine + Acetate (R00651, EC 2.5.1.49). Catalysed by O-acetylhomoserine (thiol)-lyase: K1T35_33575.
  Methanethiol <=> Hydrogen sulfide. Methanethiol + Oxygen + H2O <=> Hydrogen sulfide + Formaldehyde + Hydrogen peroxide (R01851, EC 1.8.3.4). Catalysed by methanethiol oxidase: K1T35_13290.
  Thiosulfate <=> Sulfite. Thiosulfate + Cyanide ion <=> Sulfite + Thiocyanate (R01931, EC 2.8.1.1). Catalysed by thiosulfate/3-mercaptopyruvate sulfurtransferase: K1T35_02560, K1T35_33770, K1T35_42175.
  Adenylyl sulfate <=> P1,P4-Bis(5'-adenosyl)tetraphosphate. Adenylyl sulfate + ATP <=> Sulfate + P1,P4-Bis(5'-adenosyl)tetraphosphate (R01618, EC 2.7.7.53). Catalysed by ATP adenylyltransferase: K1T35_22010.
  AMP <=> Adenosine. ATP + Adenosine <=> ADP + AMP (R00185, EC 2.7.1.20). Catalysed by adenosine kinase: K1T35_29290.
  Adenosine <=> Adenine. Adenosine + Orthophosphate <=> Adenine + alpha-D-Ribose 1-phosphate (R01561, EC 2.4.2.1). Catalysed by purine-nucleoside phosphorylase: K1T35_42240; purine-nucleoside/S-methyl-5'-thioadenosine phosphorylase / adenosine deaminase: pgeF.
  AMP <=> Adenine. AMP + Diphosphate <=> Adenine + 5-Phospho-alpha-D-ribose 1-diphosphate (R00190, EC 2.4.2.7). Catalysed by adenine phosphoribosyltransferase: K1T35_22280.
  P1,P4-Bis(5'-adenosyl)tetraphosphate <=> ADP. ADP + ATP <=> Orthophosphate + P1,P4-Bis(5'-adenosyl)tetraphosphate (R00126, EC 2.7.7.53). Catalysed by ATP adenylyltransferase: K1T35_22010.
  ATP <=> 3',5'-Cyclic AMP. ATP <=> 3',5'-Cyclic AMP + Diphosphate (R00089, EC 4.6.1.1). Catalysed by adenylate cyclase: K1T35_23225.
  3',5'-Cyclic AMP <=> AMP. 3',5'-Cyclic AMP + H2O <=> AMP (R00191, EC 3.1.4.53). Catalysed by 3',5'-cyclic-AMP phosphodiesterase: K1T35_18605, K1T35_26035.
  dATP <=> dADP. dATP + Pyruvate <=> dADP + Phosphoenolpyruvate (R01138, EC 2.7.1.40). Catalysed by pyruvate kinase: pyk.
  dADP <=> dAMP. ATP + dAMP <=> ADP + dADP (R01547, EC 2.7.4.3). Catalysed by adenylate kinase: K1T35_43225.
  dAMP <=> Deoxyadenosine. dAMP + H2O <=> Deoxyadenosine + Orthophosphate (R02088, EC 3.1.3.5). Catalysed by 5'-nucleotidase: K1T35_19220; 5'-nucleotidase: K1T35_38145; 5'/3'-nucleotidase: K1T35_25050, K1T35_45765.
  Deoxyadenosine <=> Deoxyinosine. Deoxyadenosine + H2O <=> Deoxyinosine + Ammonia (R02556, EC 3.5.4.4). Catalysed by adenosine deaminase: add, K1T35_42435.
  Deoxyadenosine <=> Adenine. Deoxyadenosine + Orthophosphate <=> Adenine + 2-Deoxy-D-ribose 1-phosphate (R02557, EC 2.4.2.1). Catalysed by purine-nucleoside phosphorylase: K1T35_42240.
  Methanesulfonic acid <=> Sulfite. Methanesulfonic acid + Reduced FMN + Oxygen <=> FMN + Sulfite + H2O + Formaldehyde (R10206, EC 1.14.14.34, 1.14.14.5). Catalysed by FMN reductase: K1T35_14500, K1T35_15845; alkanesulfonate monooxygenase: K1T35_14530, K1T35_24805, K1T35_39825, K1T35_39850.
  Cob(I)yrinate a,c diamide <=> Adenosyl cobyrinate a,c diamide. Cob(I)yrinate a,c diamide + ATP <=> Adenosyl cobyrinate a,c diamide + Triphosphate (R05220, EC 2.5.1.17). Catalysed by cob(I)alamin adenosyltransferase: K1T35_40800; cob(I)alamin adenosyltransferase: cobO.
  1-(5'-Phosphoribosyl)-5-amino-4-imidazolecarboxamide <=> 5-Amino-4-imidazolecarboxyamide. 1-(5'-Phosphoribosyl)-5-amino-4-imidazolecarboxamide + Diphosphate <=> 5-Amino-4-imidazolecarboxyamide + 5-Phospho-alpha-D-ribose 1-diphosphate (R04378, EC 2.4.2.7). Catalysed by adenine phosphoribosyltransferase: K1T35_22280.
  Inosine <=> Hypoxanthine. Inosine + H2O <=> Hypoxanthine + D-Ribose (R01770, EC 3.2.2.2). Catalysed by inosine/uridine nucleosidase: K1T35_03950.
  Hypoxanthine <=> Adenine. Adenine + H2O <=> Hypoxanthine + Ammonia (R01244, EC 3.5.4.2). Catalysed by adenine deaminase: K1T35_10675; adenine deaminase: K1T35_00405, add (K1T35_01055).
  Hypoxanthine <=> Deoxyinosine. Deoxyinosine + Orthophosphate <=> Hypoxanthine + 2-Deoxy-D-ribose 1-phosphate (R02748, EC 2.4.2.1). Catalysed by purine-nucleoside phosphorylase: K1T35_42240.
  IMP <=> Hypoxanthine. IMP + Diphosphate <=> Hypoxanthine + 5-Phospho-alpha-D-ribose 1-diphosphate (R01132, EC 2.4.2.8). Catalysed by hypoxanthine phosphoribosyltransferase: hpt.
  IMP <=> GMP. IMP + Ammonia + NADP+ <=> GMP + NADPH + H+ (R01134, EC 1.7.1.7). Catalysed by GMP reductase: K1T35_04980.
  Dimethylallyl diphosphate <=> tRNA containing 6-isopentenyladenosine. Dimethylallyl diphosphate + tRNA adenine <=> Diphosphate + tRNA containing 6-isopentenyladenosine (R01122, EC 2.5.1.75). Catalysed by tRNA dimethylallyltransferase: miaA (K1T35_31410).
  3-Methyl-2-oxobutanoic acid <=> [Dihydrolipoyllysine-residue (2-methylpropanoyl)transferase] S-(2-methylpropanoyl)dihydrolipoyllysine. 3-Methyl-2-oxobutanoic acid + Enzyme N6-(lipoyl)lysine <=> [Dihydrolipoyllysine-residue (2-methylpropanoyl)transferase] S-(2-methylpropanoyl)dihydrolipoyllysine + CO2 (R01701, EC 1.2.4.4). Catalysed by 2-oxoisovalerate dehydrogenase E1 component subunit alpha: K1T35_09605, pdhA; 2-oxoisovalerate dehydrogenase E1 component subunit beta: K1T35_09600, K1T35_46845.
  2-Oxobutanoate <=> 2-(alpha-Hydroxypropyl)thiamine diphosphate. 2-Oxobutanoate + Thiamin diphosphate <=> 2-(alpha-Hydroxypropyl)thiamine diphosphate + CO2 (R10996, EC 1.2.4.4). Catalysed by 2-oxoisovalerate dehydrogenase E1 component subunit alpha: K1T35_09605, pdhA; 2-oxoisovalerate dehydrogenase E1 component subunit beta: K1T35_09600, K1T35_46845.
  2-(alpha-Hydroxypropyl)thiamine diphosphate <=> Enzyme N6-(S-propyldihydrolipoyl)lysine. 2-(alpha-Hydroxypropyl)thiamine diphosphate + Enzyme N6-(lipoyl)lysine <=> Enzyme N6-(S-propyldihydrolipoyl)lysine + Thiamin diphosphate (R10997, EC 1.2.4.4). Catalysed by 2-oxoisovalerate dehydrogenase E1 component subunit alpha: K1T35_09605, pdhA; 2-oxoisovalerate dehydrogenase E1 component subunit beta: K1T35_09600, K1T35_46845.
  (S)-3-Methyl-2-oxopentanoic acid <=> [Dihydrolipoyllysine-residue (2-methylpropanoyl)transferase] S-(2-methylbutanoyl)dihydrolipoyllysine. (S)-3-Methyl-2-oxopentanoic acid + Enzyme N6-(lipoyl)lysine <=> [Dihydrolipoyllysine-residue (2-methylpropanoyl)transferase] S-(2-methylbutanoyl)dihydrolipoyllysine + CO2 (R04225, EC 1.2.4.4). Catalysed by 2-oxoisovalerate dehydrogenase E1 component subunit alpha: K1T35_09605, pdhA; 2-oxoisovalerate dehydrogenase E1 component subunit beta: K1T35_09600, K1T35_46845.
  (S)-2-Methylbutanoyl-CoA <=> [Dihydrolipoyllysine-residue (2-methylpropanoyl)transferase] S-(2-methylbutanoyl)dihydrolipoyllysine. (S)-2-Methylbutanoyl-CoA + Enzyme N6-(dihydrolipoyl)lysine <=> CoA + [Dihydrolipoyllysine-residue (2-methylpropanoyl)transferase] S-(2-methylbutanoyl)dihydrolipoyllysine (R03174, EC 2.3.1.168). Catalysed by 2-oxoisovalerate dehydrogenase E2 component (dihydrolipoyl transacylase): K1T35_09595, K1T35_46840.
  alpha-D-Glucose <=> D-Fructose (R00878, EC 5.3.1.5). Catalysed by xylose isomerase: xylA (K1T35_05985), K1T35_17240.
  D-Fructose <=> D-Fructose 6-phosphate. ATP + D-Fructose <=> ADP + D-Fructose 6-phosphate (R00760, EC 2.7.1.4). Catalysed by fructokinase: K1T35_38825.

The pathway described above: Metabolic pathways - Pseudonocardia sp. DSM 110487
KEGG pathway psds01100
